Oxidative phosphorylation - Aggregatibacter actinomycetemcomitans 624
KEGG pathway aact00190
Organism: Aggregatibacter actinomycetemcomitans 624 (Prokaryotes > Bacteria > other Gammaproteobacteria > Aggregatibacter)
Genes are placed on KEGG's reference pathway by orthology. The organism may not use every step.
Class: Metabolism > Energy metabolism

## Reactions
Succinate + Quinone => Fumarate + Hydroquinone. Quinone + Succinate <=> Hydroquinone + Fumarate (R02164, EC 1.3.5.1). Catalysed by succinate dehydrogenase flavoprotein subunit: ACT75_07970; succinate dehydrogenase iron-sulfur subunit: ACT75_07975; succinate dehydrogenase subunit C: ACT75_07980; succinate dehydrogenase subunit D: ACT75_07985.

## Other genes on the map
ACT75_01850: NADH dehydrogenase [K03885; EC 1.6.5.9]
ACT75_09480: cytochrome d terminal oxidase subunit 1 [K00425; EC 7.1.1.7]
ACT75_09485: cytochrome d ubiquinol oxidase subunit 2 [K00426; EC 7.1.1.7]
ACT75_06100: ATP synthase subunit alpha [K02111; EC 7.1.2.2, 7.2.2.1]
ACT75_06110: ATP synthase subunit beta [K02112; EC 7.1.2.2, 7.2.2.1]
ACT75_06105: ATP F0F1 synthase subunit gamma [K02115]
ACT75_06095: ATP F0F1 synthase subunit delta [K02113]
atpC (ACT75_06115): ATP synthase F0F1 subunit epsilon [K02114]
ACT75_06080: ATP synthase F0F1 subunit A [K02108]
ACT75_06090: ATP synthase subunit B [K02109]
ACT75_06085: ATP synthase subunit C [K02110]
ACT75_05695: inorganic pyrophosphatase [K01507; EC 3.6.1.1]

## Modules complete in this genome
Fumarate reductase, prokaryotes (M00150)
F-type ATPase, prokaryotes and chloroplasts (M00157)
